One subsystem of AGORA 1.03 Methyloversatilis universalis Fam50001, a genome-scale metabolic model of Methyloversatilis universalis Fam50001: 4 reactions and 8 genes.

reaction | equation | compartment | EC | gene rule | PMID
5-formyltransferase | Formylmethanofuran + 5,6,7,8-tetrahydromethanopterin + H+ <=> N(5)-formyl-5,6,7,8-tetrahydromethanopterin + Methanofuran | cytosol | - | g.216519.CDS.415 | -
5,10-Methenyltetrahydromethanopterin 10-hydrolase (decyclizing) | H2O + 5,10-Methenyl-5,6,7,8-tetrahydromethanopterin <=> N(5)-formyl-5,6,7,8-tetrahydromethanopterin + H+ | cytosol | - | g.216519.CDS.324 | -
Formylmethanofuran:(NAD) oxidoreductase | Formylmethanofuran + H2O + NAD+ <=> CO2 + Methanofuran + NADH | cytosol | - | (unknown gene and g.216519.CDS.564) or (unknown gene and g.216519.CDS.269 and g.216519.CDS.406 and unknown gene) | -
5,10-Methylenetetrahydromethanopterin:coenzyme-F420 oxidoreductase | Coenzyme F420 + H+ + 5,10-Methylenetetrahydromethanopterin <=> Reduced coenzyme F420 + 5,10-Methenyl-5,6,7,8-tetrahydromethanopterin | cytosol | - | (g.216519.CDS.841 or g.216519.CDS.3 or g.216519.CDS.1137) or (g.216519.CDS.841 or g.216519.CDS.3 or g.216519.CDS.1137) | -

Genes: g.216519.CDS.415, g.216519.CDS.564, g.216519.CDS.269, g.216519.CDS.406, g.216519.CDS.841, g.216519.CDS.3, g.216519.CDS.1137, g.216519.CDS.324

Subsystem: Methane metabolism